Anaplerotic Reactions in Faecalibacterium prausnitzii
Subsystem of Faecalibacterium prausnitzii A2 165 (maitevs/proyecto_redes), a genome-scale metabolic model of Faecalibacterium prausnitzii. It holds 3 reactions and 3 genes.
The model file names no subsystems; reactions are grouped by the subsystem or pathway that their identifiers have in BiGG, VMH, KEGG or MetaCyc, so a group may be only a fragment of its pathway.

1. Malic Enzyme (NADP), EC 1.1.1.40
   (S)-Malate + NADP+ → CO2 + NADPH + Pyruvate  (cytosol)
   Genes: g.1372.peg.1238

2. Inorganic Diphosphatase, EC 3.6.1.1
   H2O + Diphosphate → H+ + 2 phosphate  (cytosol)
   Genes: g.1372.peg.1968

3. Phosphoenolpyruvate carboxykinase, EC 4.1.1.49
   ATP-energy + Oxaloacetate → ADP + CO2 + Phosphoenolpyruvate  (cytosol)
   Genes: 411483.3.2163_20.peg

Genes: g.1372.peg.1238, g.1372.peg.1968, 411483.3.2163_20.peg